Cardiolipin Biosynthesis CL(8:0/12:0/i-15:0/i-15:0) (SMP0305301)

Organism: Mus musculus
Category: Metabolite Pathway / Metabolic

Description:
Cardiolipin (CL) is an important component of the inner mitochondrial membrane where it constitutes about 20% of the total lipid composition. It is essential for the optimal function of numerous enzymes that are involved in mitochondrial energy metabolism (Wikipedia). Cardiolipin biosynthesis occurs mainly in the mitochondria, but there also exists an alternative synthesis route for CDP-diacylglycerol that takes place in the endoplasmic reticulum. This second route may supplement this pathway. All membrane-localized enzymes are coloured dark green in the image. First, dihydroxyacetone phosphate (or glycerone phosphate) from glycolysis is used by the cytosolic enzyme glycerol-3-phosphate dehydrogenase [NAD(+)] to synthesize sn-glycerol 3-phosphate. Second, the mitochondrial outer membrane enzyme glycerol-3-phosphate acyltransferase esterifies an acyl-group to the sn-1 position of sn-glycerol 3-phosphate to form 1-acyl-sn-glycerol 3-phosphate (lysophosphatidic acid or LPA). Third, the enzyme 1-acyl-sn-glycerol-3-phosphate acyltransferase converts LPA into phosphatidic acid (PA or 1,2-diacyl-sn-glycerol 3-phosphate) by esterifying an acyl-group to the sn-2 position of the glycerol backbone. PA is then transferred to the inner mitochondrial membrane to continue cardiolipin synthesis. Fourth, magnesium-dependent phosphatidate cytidylyltransferase catalyzes the conversion of PA into CDP-diacylglycerol. Fifth, CDP-diacylglycerol--glycerol-3-phosphate 3-phosphatidyltransferase synthesizes phosphatidylglycerophosphate (PGP). Sixth, phosphatidylglycerophosphatase and protein-tyrosine phosphatase dephosphorylates PGP to form phosphatidylglycerol (PG). Last, cardiolipin synthase catalyzes the synthesis of cardiolipin by transferring a phosphatidyl group from a second CDP-diacylglycerol to PG. It requires a divalent metal cation cofactor.

References:
PMID 3027100, PMID 3755721, PMID 3015943, PMID 1721057, PMID 16682971, PMID 16141072